Organism: Mus musculus
Category: Metabolite Pathway / Metabolic
Propagated by homology from PW043452

## Reactions among these elements
1. Dihydroxyacetone phosphate + NADH => Glycerol 3-phosphate + NAD; catalysed by Glycerol-3-phosphate dehydrogenase [NAD(+)], cytoplasmic (Gpd1)
2. Isotetracosanoyl-CoA + Glycerol 3-phosphate => Coenzyme A + LysoPA(i-24:0/0:0); catalysed by Glycerol-3-phosphate acyltransferase (Gpam)
3. LysoPA(i-24:0/0:0) + Tetradecanoyl-CoA  => Coenzyme A + PA(i-24:0/14:0); catalysed by 1-Acyl-sn-glycerol-3-phosphate acyltransferase (Agpat2)
4. PA(i-24:0/14:0) + Water => DG(i-24:0/14:0/0:0) + Phosphate; catalysed by Phosphatidate phosphatase (Lpin1)
5. DG(i-24:0/14:0/0:0) + Docosanoyl-CoA => TG(i-24:0/14:0/22:0) + Coenzyme A; catalysed by Diacylglycerol O-acyltransferase

## Proteins
Glycerol-3-phosphate dehydrogenase [NAD(+)], cytoplasmic (Gpd1, P13707)

## Metabolites
Coenzyme A; DG(i-24:0/14:0/0:0); Dihydroxyacetone phosphate; Docosanoyl-CoA; Glycerol 3-phosphate; Hydrogen Ion; Isotetracosanoyl-CoA; LysoPA(i-24:0/0:0); NAD; NADH; PA(i-24:0/14:0); Phosphate; Tetradecanoyl-CoA ; TG(i-24:0/14:0/22:0); Water

## Description
A triglyceride (TG, triacylglycerol, TAG, or triacylglyceride) is an ester derived from glycerol and three fatty acids. Triglycerides are the main constituents of body fat in humans and other animals, as well as vegetable fat. They are also present in the blood to enable the bidirectional transference of adipose fat and blood glucose from the liver, and are a major component of human skin oils. (Wikipedia) De novo biosynthesis of triglycerides is also known as the phosphatidic acid pathway, and it is mainly associated with the liver and adipose tissue. All membrane-localized enzymes are coloured dark green in the image. First, dihydroxyacetone phosphate (or glycerone phosphate) from glycolysis is used by the cytosolic enzyme glycerol-3-phosphate dehydrogenase [NAD(+)] to synthesize sn-glycerol 3-phosphate. Second, the mitochondrial outer membrane enzyme glycerol-3-phosphate acyltransferase esterifies an acyl-group to the sn-1 position of sn-glycerol 3-phosphate to form 1-acyl-sn-glycerol 3-phosphate (lysophosphatidic acid or LPA). The next three steps are localized to the endoplasmic reticulum membrane. The enzyme 1-acyl-sn-glycerol-3-phosphate acyltransferase converts LPA into phosphatidic acid (1,2-diacyl-sn-glycerol 3-phosphate) by esterifying an acyl-group to the sn-2 position of the glycerol backbone. Next, magnesium-dependent phosphatidate phosphatase catalyzes the conversion of phosphatidic acid into diacylglycerol. Last, the enzyme diacylglycerol O-acyltransferase synthesizes triacylglycerol from diacylglycerol and a fatty acyl-CoA.

## References
PMID 3027100, PMID 3755721, PMID 3015943, PMID 1721057, PMID 16682971, PMID 16141072, PMID 9299423, PMID 14656967, PMID 15367102, PMID 11792863, PMID 11138012, PMID 9789033

Pathway: De Novo Triacylglycerol Biosynthesis TG(i-24:0/14:0/22:0) (SMP0149488, PW151157)